A KEGG organism pathway
Organism: Chlamydia trachomatis L2b/UCH-1/proctitis (Prokaryotes > Bacteria > Chlamydiota > Chlamydia)
Projected from a reference pathway through KEGG orthologs, so not all of it need apply to this organism.

## Reaction sequence 1 (genes listed for only part of it)
(1) D-Glyceraldehyde 3-phosphate + Pyruvate <=> 1-Deoxy-D-xylulose 5-phosphate. Pyruvate + D-Glyceraldehyde 3-phosphate <=> 1-Deoxy-D-xylulose 5-phosphate + CO2 (R05636, EC 2.2.1.7). Catalysed by 1-deoxy-D-xylulose-5-phosphate synthase: dxs (CTLon_0582).
(2) 1-Deoxy-D-xylulose 5-phosphate => 2-C-Methyl-D-erythritol 4-phosphate. 2-C-Methyl-D-erythritol 4-phosphate + NADP+ <=> 1-Deoxy-D-xylulose 5-phosphate + NADPH + H+ (R05688, EC 1.1.1.267). Catalysed by 1-deoxy-D-xylulose-5-phosphate reductoisomerase: dxr (CTLon_0322).
(3) 2-C-Methyl-D-erythritol 4-phosphate => 4-(Cytidine 5'-diphospho)-2-C-methyl-D-erythritol. 2-C-Methyl-D-erythritol 4-phosphate + CTP <=> 4-(Cytidine 5'-diphospho)-2-C-methyl-D-erythritol + Diphosphate (R05633, EC 2.7.7.60). Catalysed by 2-C-methyl-D-erythritol 4-phosphate cytidylyltransferase: ispD (CTLon_0718).
(4) 4-(Cytidine 5'-diphospho)-2-C-methyl-D-erythritol => 2-Phospho-4-(cytidine 5'-diphospho)-2-C-methyl-D-erythritol. 4-(Cytidine 5'-diphospho)-2-C-methyl-D-erythritol + ATP <=> 2-Phospho-4-(cytidine 5'-diphospho)-2-C-methyl-D-erythritol + ADP (R05634, EC 2.7.1.148). Catalysed by 4-diphosphocytidyl-2-C-methyl-D-erythritol kinase: ispE (CTLon_0174).
(5) 2-Phospho-4-(cytidine 5'-diphospho)-2-C-methyl-D-erythritol => 2-C-Methyl-D-erythritol 2,4-cyclodiphosphate. 2-Phospho-4-(cytidine 5'-diphospho)-2-C-methyl-D-erythritol <=> 2-C-Methyl-D-erythritol 2,4-cyclodiphosphate + CMP (R05637, EC 4.6.1.12). Catalysed by 2-C-methyl-D-erythritol 2,4-cyclodiphosphate synthase: ispF (CTLon_0689).
(6) 2-C-Methyl-D-erythritol 2,4-cyclodiphosphate => 1-Hydroxy-2-methyl-2-butenyl 4-diphosphate. 2-C-Methyl-D-erythritol 2,4-cyclodiphosphate + 2 Reduced ferredoxin <=> 1-Hydroxy-2-methyl-2-butenyl 4-diphosphate + H2O + 2 Oxidized ferredoxin (R08689, EC 1.17.7.1). Catalysed by (E)-4-hydroxy-3-methylbut-2-enyl-diphosphate synthase: gcpE (CTLon_0308). Alternatively: 1-Hydroxy-2-methyl-2-butenyl 4-diphosphate + H2O + Oxidized flavodoxin <=> 2-C-Methyl-D-erythritol 2,4-cyclodiphosphate + Reduced flavodoxin (R10859, EC 1.17.7.3). Catalysed by (E)-4-hydroxy-3-methylbut-2-enyl-diphosphate synthase: gcpE.
(7) 1-Hydroxy-2-methyl-2-butenyl 4-diphosphate => Isopentenyl diphosphate. 1-Hydroxy-2-methyl-2-butenyl 4-diphosphate + 2 Reduced ferredoxin + 2 H+ <=> Isopentenyl diphosphate + 2 Oxidized ferredoxin + H2O (R05884, EC 1.17.7.4). Catalysed by 4-hydroxy-3-methylbut-2-en-1-yl diphosphate reductase: ispH (CTLon_0234).
(8) Isopentenyl diphosphate <=> Dimethylallyl diphosphate. Reaction R01123. No gene is listed for this step.

## Reaction sequence 2
(1) Dimethylallyl diphosphate + Isopentenyl diphosphate => Geranyl diphosphate. Dimethylallyl diphosphate + Isopentenyl diphosphate <=> Diphosphate + Geranyl diphosphate (R01658, EC 2.5.1.1). Catalysed by geranylgeranyl diphosphate synthase, type II: ispA (CTLon_0886).
(2) Geranyl diphosphate + Isopentenyl diphosphate => trans,trans-Farnesyl diphosphate. Geranyl diphosphate + Isopentenyl diphosphate <=> Diphosphate + trans,trans-Farnesyl diphosphate (R02003, EC 2.5.1.10). Catalysed by geranylgeranyl diphosphate synthase, type II: ispA.
(3) trans,trans-Farnesyl diphosphate + Isopentenyl diphosphate => Geranylgeranyl diphosphate. trans,trans-Farnesyl diphosphate + Isopentenyl diphosphate <=> Diphosphate + Geranylgeranyl diphosphate (R02061, EC 2.5.1.29). Catalysed by geranylgeranyl diphosphate synthase, type II: ispA.

## Further reactions
* trans-Anhydromevalonate 5-phosphate => Isopentenyl phosphate. trans-Anhydromevalonate 5-phosphate <=> Isopentenyl phosphate + CO2 (R12895, EC 4.1.1.126). Catalysed by flavin prenyltransferase: CTLon_0467.
* 1-Hydroxy-2-methyl-2-butenyl 4-diphosphate => Dimethylallyl diphosphate. Dimethylallyl diphosphate + 2 Oxidized ferredoxin + H2O <=> 1-Hydroxy-2-methyl-2-butenyl 4-diphosphate + 2 Reduced ferredoxin + 2 H+ (R08210, EC 1.17.7.4). Catalysed by 4-hydroxy-3-methylbut-2-en-1-yl diphosphate reductase: ispH.
* trans,trans-Farnesyl diphosphate => di-trans,poly-cis-Undecaprenyl diphosphate. trans,trans-Farnesyl diphosphate + 8 Isopentenyl diphosphate <=> di-trans,poly-cis-Undecaprenyl diphosphate + 8 Diphosphate (R06447, EC 2.5.1.31). Catalysed by undecaprenyl diphosphate synthase: uppS (CTLon_0706).

The pathway described above: Terpenoid backbone biosynthesis - Chlamydia trachomatis L2b/UCH-1/proctitis
KEGG pathway ctl00900
Class: Metabolism > Metabolism of terpenoids and polyketides

Terpenoids, also known as isoprenoids, are a large class of natural products consisting of isoprene (C5) units. There are two biosynthetic pathways, the mevalonate pathway and the non-mevalonate pathway or the MEP/DOXP pathway, for the terpenoid building blocks: isopentenyl diphosphate (IPP) and dimethylallyl diphosphate (DMAPP). The action of prenyltransferases then generates higher-order building blocks: geranyl diphosphate (GPP), farsenyl diphosphate (FPP), and geranylgeranyl diphosphate (GGPP), which are the precursors of monoterpenoids (C10), sesquiterpenoids (C15), and diterpenoids (C20), respectively. Condensation of these building blocks gives rise to the precursors of sterols (C30) and carotenoids (C40). The MEP/DOXP pathway is absent in higher animals and fungi, but in green plants the MEP/DOXP and mevalonate pathways co-exist in separate cellular compartments. The MEP/DOXP pathway, operating in the plastids, is responsible for the formation of essential oil monoterpenes and linalyl acetate, some sesquiterpenes, diterpenes, and carotenoids and phytol. The mevalonate pathway, operating in the cytosol, gives rise to triterpenes, sterols, and most sesquiterpenes.
